filtered-Reactions.tbl (DriesClose/Validation-PaRMMoSaHN): platensimycin biosynthesis
Organism: an organism or community that the file does not name
39 reactions and 5 genes.

1. Succinyl-CoA:acetyl-CoA C-acyltransferase, EC 2.3.1.9, 2.3.1.16
   CoA + 3-Oxoadipyl-CoA -> Acetyl-CoA + Succinyl-CoA  (cytosol)
   Genes: HFBJIN_02335 or HFBJIN_18645

2. acetyl-CoA:propanoyl-CoA 2-C-acetyltransferase, EC 2.3.1.9, 2.3.1.16
   Acetyl-CoA + Propionyl-CoA <-> CoA + 2-Methylacetoacetyl-CoA  (cytosol)
   Genes: HFBJIN_02335 or HFBJIN_18645

3. butanoyl-CoA:acetyl-CoA C-butanoyltransferase, EC 2.3.1.9, 2.3.1.16
   Acetyl-CoA + Butyryl-CoA <-> CoA + 3-Oxohexanoyl-CoA  (cytosol)
   Genes: HFBJIN_02335 or HFBJIN_18645

4. (S)-Hydroxyhexanoyl-CoA:NAD+ oxidoreductase, EC 1.1.1.35
   NAD + (S)-Hydroxyhexanoyl-CoA <-> H+ + NADH + 3-Oxohexanoyl-CoA  (cytosol)
   Genes: HFBJIN_01740

5. Octanoyl-CoA:acetyl-CoA C-acyltransferase, EC 2.3.1.9, 2.3.1.16
   Acetyl-CoA + Octanoyl-CoA <-> CoA + 3-Oxodecanoyl-CoA  (cytosol)
   Genes: HFBJIN_02335 or HFBJIN_18645

6. (S)-Hydroxydecanoyl-CoA:NAD+ oxidoreductase, EC 1.1.1.35
   NAD + (S)-Hydroxydecanoyl-CoA <-> H+ + NADH + 3-Oxodecanoyl-CoA  (cytosol)
   Genes: HFBJIN_01740

7. myristoyl-CoA:acetylCoA C-myristoyltransferase, EC 2.3.1.9, 2.3.1.16
   Acetyl-CoA + Myristoyl-CoA <-> CoA + 3-Oxopalmitoyl-CoA  (cytosol)
   Genes: HFBJIN_02335 or HFBJIN_18645

8. (S)-3-Hydroxyhexadecanoyl-CoA:NAD+ oxidoreductase, EC 1.1.1.35
   NAD + (S)-3-Hydroxyhexadecanoyl-CoA <-> H+ + NADH + 3-Oxopalmitoyl-CoA  (cytosol)
   Genes: HFBJIN_01740

9. Decanoyl-CoA:acetyl-CoA C-acyltransferase, EC 2.3.1.9, 2.3.1.16
   Acetyl-CoA + Decanoyl-CoA <-> CoA + 3-Oxododecanoyl-CoA  (cytosol)
   Genes: HFBJIN_02335 or HFBJIN_18645

10. (S)-3-Hydroxydodecanoyl-CoA:NAD+ oxidoreductase, EC 1.1.1.35
   NAD + (S)-3-Hydroxydodecanoyl-CoA <-> H+ + NADH + 3-Oxododecanoyl-CoA  (cytosol)
   Genes: HFBJIN_01740

11. Hexanoyl-CoA:acetyl-CoA C-acyltransferase, EC 2.3.1.9, 2.3.1.16
   Acetyl-CoA + Hexanoyl-CoA <-> CoA + 3-Oxooctanoyl-CoA  (cytosol)
   Genes: HFBJIN_02335 or HFBJIN_18645

12. (S)-Hydroxyoctanoyl-CoA:NAD+ oxidoreductase, EC 1.1.1.35
   NAD + (S)-Hydroxyoctanoyl-CoA <-> H+ + NADH + 3-Oxooctanoyl-CoA  (cytosol)
   Genes: HFBJIN_01740

13. rxn03796, EC 2.3.1.9, 2.3.1.16
   CoA + Benzoyl acetyl-CoA <-> H+ + Acetyl-CoA + Benzoyl-CoA  (cytosol)
   Genes: HFBJIN_02335 or HFBJIN_18645

14. Acyl-CoA:acetyl-CoA C-acyltransferase, EC 2.3.1.9, 2.3.1.16
   Acetyl-CoA + Acyl-CoA <-> CoA + 3-Oxoacyl-CoA  (cytosol)
   Genes: HFBJIN_02335 or HFBJIN_18645

15. (3S)-3-Hydroxyacyl-CoA:NAD+ oxidoreductase, EC 1.1.1.35
   NAD + (S)-3-Hydroxyacyl-CoA <-> H+ + NADH + 3-Oxoacyl-CoA  (cytosol)
   Genes: HFBJIN_01740

16. Lauroyl-CoA:acetyl-CoA C-acyltransferase, EC 2.3.1.9, 2.3.1.16
   Acetyl-CoA + Lauroyl-CoA <-> CoA + 3-Oxotetradecanoyl-CoA  (cytosol)
   Genes: HFBJIN_02335 or HFBJIN_18645

17. (S)-3-Hydroxytetradecanoyl-CoA:NAD+ oxidoreductase, EC 1.1.1.35
   H+ + NADH + 3-Oxotetradecanoyl-CoA -> NAD + (S)-3-Hydroxytetradecanoyl-CoA  (cytosol)
   Genes: HFBJIN_01740

18. rxn07681, EC 2.3.1.9, 2.3.1.16
   Acetyl-CoA + OPC6-CoA <-> CoA + 3-Oxo-OPC8-CoA  (cytosol)
   Genes: HFBJIN_02335 or HFBJIN_18645

19. rxn07680, EC 1.1.1.35
   NAD + 3-Hydroxy-OPC8-CoA <-> H+ + NADH + 3-Oxo-OPC8-CoA  (cytosol)
   Genes: HFBJIN_01740

20. rxn07685, EC 2.3.1.9, 2.3.1.16
   Acetyl-CoA + OPC4-CoA <-> CoA + 3-Oxo-OPC6-CoA  (cytosol)
   Genes: HFBJIN_02335 or HFBJIN_18645

21. rxn07684, EC 1.1.1.35
   NAD + 3-Hydroxy-OPC6-CoA <-> H+ + NADH + 3-Oxo-OPC6-CoA  (cytosol)
   Genes: HFBJIN_01740

22. rxn07689, EC 2.3.1.9, 2.3.1.16
   Acetyl-CoA + (+)-7-Isojasmonic acid CoA <-> CoA + 3-Oxo-OPC4-CoA  (cytosol)
   Genes: HFBJIN_02335 or HFBJIN_18645

23. rxn07688, EC 1.1.1.35
   NAD + 3-Hydroxy-OPC4-CoA <-> H+ + NADH + 3-Oxo-OPC4-CoA  (cytosol)
   Genes: HFBJIN_01740

24. rxn07727, EC 2.3.1.9, 2.3.1.16
   Acetyl-CoA + (4Z,7Z,10Z,13Z,16Z,19Z)-Docosahexaenoyl-CoA <-> CoA + (6Z,9Z,12Z,15Z,18Z,21Z)-3-Oxotetracosahexa-6,9,12,15,18,21-enoyl-CoA  (cytosol)
   Genes: HFBJIN_02335 or HFBJIN_18645

25. rxn07743, EC 2.3.1.9, 2.3.1.16
   Acetyl-CoA + (4Z,7Z,10Z,13Z,16Z)-Docosapentaenoyl-CoA <-> CoA + (6Z,9Z,12Z,15Z,18Z)-3-Oxotetracosapenta-6,9,12,15,18-enoyl-CoA  (cytosol)
   Genes: HFBJIN_02335 or HFBJIN_18645

26. 7-methyl-3-oxo-6-octenoyl-CoA:acetyl-CoA C-acyltransferase, EC 2.3.1.9, 2.3.1.16
   CoA + 7-Methyl-3-oxo-6-octenoyl-CoA <-> Acetyl-CoA + 5-Methylhex-4-enoyl-CoA  (cytosol)
   Genes: HFBJIN_02335 or HFBJIN_18645

27. 3-methylcrotonyl-CoA:acetyl-CoA C-acyltransferase, EC 2.3.1.9, 2.3.1.16
   CoA + 5-Methyl-3-oxo-4-hexenoyl-CoA <-> H+ + Acetyl-CoA + Dimethylacryloyl-CoA  (cytosol)
   Genes: HFBJIN_02335 or HFBJIN_18645

28. (S)-3-Hydroxybutanoyl-CoA:NAD+ oxidoreductase, EC 1.1.1.35
   NAD + (S)-3-Hydroxybutyryl-CoA <-> H+ + NADH + Acetoacetyl-CoA  (cytosol)
   Genes: HFBJIN_01740

29. L-Aspartate-4-semialdehyde:NADP+ oxidoreductase (phosphorylating), EC 1.2.1.11
   Phosphate + NADP + L-Aspartate4-semialdehyde <-> H+ + NADPH + 4-Phospho-L-aspartate  (cytosol)
   Genes: HFBJIN_02905 or HFBJIN_09285

30. 3alpha,7alpha,24-trihydroxy-5beta-cholestanoyl-CoA:NAD+ oxidoreductase, EC 1.1.1.35
   NAD + 3alpha,7alpha,24-Trihydroxy-5beta-cholestanoyl-CoA <-> H+ + NADH + 3alpha,7alpha-Dihydroxy-5beta-24-oxocholestanoyl-CoA  (cytosol)
   Genes: HFBJIN_01740

31. acetyl-CoA C-acyltransferase, putative / 3-ketoacyl-CoA thiolase, putative, EC 2.3.1.9, 2.3.1.16
   CoA + 3alpha,7alpha-Dihydroxy-5beta-24-oxocholestanoyl-CoA -> Propionyl-CoA + Chenodeoxyglycocholoyl-CoA  (cytosol)
   Genes: HFBJIN_02335 or HFBJIN_18645

32. 3alpha,7alpha,12alpha,24-tetrahydroxy-5beta-cholestanoyl-CoA:NAD+ oxidoreductase, EC 1.1.1.35
   NAD + 3alpha,7alpha,12alpha,24-Tetrahydroxy-5beta-cholestanoyl-CoA <-> H+ + NADH + 3alpha,7alpha,12alpha-Trihydroxy-5beta-24-oxocholestanoyl-CoA  (cytosol)
   Genes: HFBJIN_01740

33. 3alpha,7alpha,12alpha,24-tetrahydroxy-5beta-cholestanoyl-CoA:NAD+ oxidoreductase, EC 1.1.1.35
   NAD + (24R,25R)-3alpha,7alpha,12alpha,24-Tetrahydroxy-5beta-cholestan-26- oyl-CoA <-> H+ + NADH + 3alpha,7alpha,12alpha-Trihydroxy-5beta-24-oxocholestanoyl-CoA  (cytosol)
   Genes: HFBJIN_01740

34. (3S)-3-Hydroxyacyl-CoA:NAD+ oxidoreductase, EC 1.1.1.35
   NAD + (Hydroxymethylphenyl)succinyl-CoA <-> H+ + NADH + Benzoylsuccinyl-CoA  (cytosol)
   Genes: HFBJIN_01740

35. (S)-3-hydroxyacyl-CoA:NAD+ oxidoreductase, EC 1.1.1.35
   H+ + NADH + 3-Oxoadipyl-CoA -> NAD + (3S)-3-Hydroxyadipyl-CoA  (cytosol)
   Genes: HFBJIN_01740

36. 3-hydroxy-5-methylhex-4-enoyl-CoA:NAD+ oxidoreductase, EC 1.1.1.35
   NAD + 3-Hydroxy-5-methylhex-4-enoyl-CoA <-> H+ + NADH + 5-Methyl-3-oxo-4-hexenoyl-CoA  (cytosol)
   Genes: HFBJIN_01740

37. 3-hydroxyacyl-CoA dehydrogenase (3-oxooctadecanoyl-CoA), EC 1.1.1.35
   NAD + (S)-3-Hydroxyoctadecanoyl-CoA -> H+ + NADH + 3-Oxostearoyl-CoA  (cytosol)
   Genes: HFBJIN_01740

38. 3-ketoacyl-CoA thiolase, EC 2.3.1.9, 2.3.1.16
   CoA + 3-Oxostearoyl-CoA -> H+ + Acetyl-CoA + Palmitoyl-CoA  (cytosol)
   Genes: HFBJIN_02335 or HFBJIN_18645

39. 3-Hydroxy-2-methylpropanoate:NAD+ oxidoreductase, EC 1.1.1.35
   NAD + (2R)-3-hydroxy-2-methylpropanoate <-> H+ + NADH + (2S)-2-methyl-3-oxopropanoate  (cytosol)
   Genes: HFBJIN_01740